Reactions with no subsystem in an organism that the file does not name
Subsystem of Published model iVS941_fixed, a genome-scale metabolic model of an organism that the file does not name. It holds 71 reactions.

1. adenylosuccinate lyase (ADSL1)
   N6-(1,2-Dicarboxyethyl)-AMP → AMP C10H12N5O7P + Fumarate  (cytoplasm)

2. L-lysine tRNAPyl ligase AMP-forming (R07646)
   tRNA(Pyl) + ATP C10H12N5O13P3 + lys-L ⇌ L-Lysyl-tRNA(Pyl) + AMP C10H12N5O7P + Diphosphate  (cytoplasm)

3. acetate-CoA ligase ADP-forming (ACCOAL2r)
   ATP C10H12N5O13P3 + CoA + Propionate (n-C3:0) ⇌ ADP C10H12N5O10P2 + Phosphate + Propanoyl-CoA  (cytoplasm)

4. cysteine synthase reversible (CYSSr)
   O-Acetyl-L-serine + Hydrogen sulfide ⇌ Acetate + cys-L + H+  (cytoplasm)

5. 6-Acetyl-D-glucose acetylhydrolase (R00327)
   6-Acetyl-D-glucose + H2O ⇌ Acetate + glc-D  (cytoplasm)

6. N-Acetyl-D-galactosaminoglycan acetylhydrolase (R04146)
   N-Acetyl-D-galactosaminoglycan + H2O ⇌ D-Galactosaminoglycan + Acetate  (cytoplasm)

7. Biomass equation (Biomass)
   0.0027 2-O-(3'-hydroxy)phytanyl-3-O-phytanyl-sn-glycero-l-phosphoethanolamine + 0.0101 2-O-(3'-hydroxy)phytanyl-3-O-phytanyl-sn-glycerol-1-phospho-3'-sn-glycerol + 0.0135 2-O-(3'-hydroxyl)phytanyl-3-O-phytanyl-sn-glycero-1-phospho-myo-inositol + 0.0115 2-O-(3'-hydroxy)phytanyl-3-O-phytanyl-sn-glycero-l-phosphoserine + 0.0001 Acetyl-CoA + 0.0047 Adenosylcobalamin-HBI + 0.5621 ala-L + 0.0012 AMP C10H12N5O7P + 0.3237 arg-L + 0.2638 asn-L + 0.2638 asp-L + 1.2024 ATP C10H12N5O13P3 + 6e-06 CoA + 0.0005 Coenzyme b + 0.0206 Coenzyme m + 0.1637 CTP C9H12N3O14P3 + 0.1002 cys-L + 0.036011 DATP C10H12N5O12P3 + 0.023391 DCTP C9H12N3O13P3 + 0.023391 DGTP C10H12N5O13P3 + 0.0007 2,3-O-phytanyl-sn-glycero-1-phosphoethanolamine + 0.0007 2,3-di-O-phytanyl-sn-glycerol-1-phospho-3'-sn-glycerol + 0.0027 2,3-O-phytanyl-sn-glycero-1-phospho-myo-inositol + 0.0013 2,3-O-phytanyl-sn-glycero-1-phosphoserine + 0.036011 DTTP C10H13N2O14P3 + 5e-06 Coenzyme F390 (adenosine) + 5e-06 Coenzyme F390 (guanosine) + 4e-05 f420-2 + 3e-05 f420-3 + 0.0004 f420-4 + 0.0003 f420-5 + 1e-05 f420-6 + 1e-06 f420-7 + 0.002 Coenzyme F430 + 0.0162 Glucosaminyl archaetidyl-myo-inositol + 0.288 gln-L + 0.288 glu-L + 0.6704 Glycine + 0.0154 Glycogen C6H10O5 + 0.2637 GTP C10H12N5O14P3 + H2O + 0.0236 Tetrahydrosarcinapterin + 0.1037 his-L + 0.0047 Sym-Homospermidine + 0.3179 ile-L + 0.493 leu-L + 0.3755 lys-L + 0.1682 met-L + 0.0022 NAD+ + 0.0001 NADH + 0.0001 NADP+ + 0.0004 NADPH + 0.2027 phe-L + 0.2419 pro-L + 0.0262 Putrescine + 0.2361 ser-L + 3e-06 Succinyl-CoA + 0.0001 5,6,7,8-Tetrahydrofolate + 0.2776 thr-L + 0.0622 trp-L + 0.1509 tyr-L + 0.1767 UTP C9H11N2O15P3 + 0.4631 val-L → 0.9978 ADP C10H12N5O10P2 + 0.9975 H+ + Phosphate + 0.799 Diphosphate  (cytoplasm)

8. glutamate dehydrogenase NADP (GLUDyi)
   2-Oxoglutarate + H+ + NADPH + Ammonium → glu-L + H2O + NADP+  (cytoplasm)

9. gamma-F420-0 gamma-L-glutamate ligase (GF4GL-0)
   f420-0 + glu-L + GTP C10H12N5O14P3 → f420-1 + GDP C10H12N5O11P2 + H+ + Phosphate  (cytoplasm)

10. gamma-F420-1 gamma-L-glutamate ligase (GF4GL-1)
   f420-1 + glu-L + GTP C10H12N5O14P3 → f420-2 + GDP C10H12N5O11P2 + H+ + Phosphate  (cytoplasm)

11. F420H2 oxidase (F4H2O)
   2 f420-2h2 + O2 ⇌ 2 f420-2 + 2 H2O  (cytoplasm)

12. gamma-F420-2 gamma-L-glutamate ligase (GF4GL-2)
   f420-2 + glu-L + GTP C10H12N5O14P3 → f420-3 + GDP C10H12N5O11P2 + H+ + Phosphate  (cytoplasm)

13. gamma-F420-3 gamma-L-glutamate ligase (GF4GL-3)
   f420-3 + glu-L + GTP C10H12N5O14P3 → f420-4 + GDP C10H12N5O11P2 + H+ + Phosphate  (cytoplasm)

14. gamma-F420-4 gamma-L-glutamate ligase (GF4GL-4)
   f420-4 + glu-L + GTP C10H12N5O14P3 → f420-5 + GDP C10H12N5O11P2 + H+ + Phosphate  (cytoplasm)

15. gamma-F420-5 gamma-L-glutamate ligase (GF4GL-5)
   f420-5 + glu-L + GTP C10H12N5O14P3 → f420-6 + GDP C10H12N5O11P2 + H+ + Phosphate  (cytoplasm)

16. gamma-F420-6 gamma-L-glutamate ligase (GF4GL-6)
   f420-6 + glu-L + GTP C10H12N5O14P3 → f420-7 + GDP C10H12N5O11P2 + H+ + Phosphate  (cytoplasm)

17. glyceraldehyde-3-phosphate dehydrogenase NADP phosphorylating (GAPD_nadp)
   Glyceraldehyde 3-phosphate + NADP+ + Phosphate ⇌ 3-Phospho-D-glyceroyl phosphate + H+ + NADPH  (cytoplasm)

18. Nalpha-beta-alanyl-L-histidine hydrolase (NBAHH)
   L-Carnosine + H2O ⇌ ala-B + his-L  (cytoplasm)

19. 1-5-phosphoribosyl-5-5-phosphoribosylaminomethylideneaminoimidazole-4-carboxamide isomerase irreversible (PRMICIi)
   1-(5-Phosphoribosyl)-5-[(5-phosphoribosylamino)methylideneamino]imidazole-4-carboxamide → 5-[(5-phospho-1-deoxyribulos-1-ylamino)methylideneamino]-1-(5-phosphoribosyl)imidazole-4-carboxamide  (cytoplasm)

20. acetyl-CoA C-acetyltransferase (ACACT1)
   2 Acetyl-CoA → Acetoacetyl-CoA + CoA  (cytoplasm)

21. Hydroxymethylglutaryl CoA synthase ir (HMGCOASi)
   Acetoacetyl-CoA + Acetyl-CoA + H2O → CoA + H+ + Hydroxymethylglutaryl CoA C27H39N7O20P3S  (cytoplasm)

22. Hydroxymethylglutaryl CoA reductase ir (HMGCOARi)
   2 H+ + Hydroxymethylglutaryl CoA C27H39N7O20P3S + 2 NADPH → CoA + R Mevalonate C6H11O4 + 2 NADP+  (cytoplasm)

23. carbonic anhydrase (CAM)
   CO2 → H2CO3  (extracellular)

24. adenylosuccinate lyase (ADSL2)
   (S)-2-[5-Amino-1-(5-phospho-D-ribosyl)imidazole-4-carboxamido]succinate → 5-Amino-1-(5-Phospho-D-ribosyl)imidazole-4-carboxamide + Fumarate  (cytoplasm)

25. atrazine chlorohydrolase (ATRZCH), EC 3.8.1.8
   Atrazine + H2O → Chloride + H+ + Hydroxyatrazine  (cytoplasm)

26. 4-carboxymuconolactone decarboxylase (CMLDC), EC 4.1.1.44
   2c25dho → 5-Oxo-4,5-dihydrofuran-2-acetate + CO2 + H+  (cytoplasm)

27. phosphoribosylpyrophosphate phosphatase (PRPPP), EC 3.6.1
   H2O + 5-Phospho-alpha-D-ribose 1-diphosphate → H+ + Phosphate + D-Ribose 1,5-bisphosphate  (cytoplasm)

28. ribose 1,5-bisphosphate isomerase (RBPI), EC 5.3.1.29
   D-Ribose 1,5-bisphosphate → D-Ribulose 1,5-bisphosphate  (cytoplasm)

29. L-glutamate 5-semialdehyde dehydratase, reversible (G5SADr)
   L-Glutamate 5-semialdehyde ⇌ 1-Pyrroline-5-carboxylate + H2O + H+  (cytoplasm)

30. 3-dehydroquinate dehydratase (DHQD)
   3-Dehydroquinate ⇌ 3-Dehydroshikimate + H2O  (cytoplasm)

31. Reduced ferredoxin dinitrogen oxidoreductase ATP-hydrolysing (R00002)
   16 ATP C10H12N5O13P3 + 4 H2O ⇌ 8 e- + 16 ADP C10H12N5O10P2 + 8 H+ + 16 Phosphate  (cytoplasm)

32. Ferrocytochrome-c hydrogen-peroxide oxidoreductase (R00017)
   2h2o2 + 2 Cytochrome c2+ ⇌ 2 Cytochrome c3+ + 2 H2O  (cytoplasm)

33. Cyclobutadipyrimidine in DNA pyrimidine-lyase (R00034)
   Cyclobutadipyrimidine ⇌ 2 Pyrimidine 5'-deoxynucleotide  (cytoplasm)

34. Chloride hydrogen-peroxide oxidoreductase (R00052)
   2 Cl- + 2 RH + Hydrogen peroxide ⇌ 2 RCl + 2 H2O  (cytoplasm)

35. Phosphoprotein phosphohydrolase (R00164)
   Phosphoprotein + H2O ⇌ Protein + Phosphate  (cytoplasm)

36. R-2-Hydroxy-acid acceptor 2-oxidoreductase (R00297)
   A + lac-L ⇌ AH2 + Pyruvate  (cytoplasm)

37. Deoxyribonucleotiden Deoxyribonucleotidem ligase AMP-forming (R00381)
   DNA + DNA + ATP C10H12N5O13P3 ⇌ DNA + AMP C10H12N5O7P + Diphosphate  (cytoplasm)

38. Long-chain carboxylate CoA ligase AMP-forming (R00390)
   Long-chain carboxylate + ATP C10H12N5O13P3 + CoA ⇌ Acyl-CoA + AMP C10H12N5O7P + Diphosphate  (cytoplasm)

39. cetyl-CoA maltose O-acetyltransferase (R01556)
   Maltose + Acetyl-CoA ⇌ Acetyl-maltose + CoA  (cytoplasm)

40. 3-Hydroxy-2-methylpropanoate NAD oxidoreductase (R02047)
   3-Hydroxyisobutyrate + NAD+ ⇌ 3-Oxo-2-methylpropanoate + H+ + NADH  (cytoplasm)

41. DPH2 quinone oxidoreductase (R02364)
   C15602 + H+ + NADPH ⇌ Semidione + NADP+  (cytoplasm)

42. Protein-L-glutamate-O4-methyl-ester acylhydrolase (R02624)
   C04310 + H2O ⇌ Protein glutamate + Methanol  (cytoplasm)

43. S-Adenosyl-L-methionine protein-L-glutamate O-methyltransferase (R02623)
   Protein glutamate + S-Adenosyl-L-methionine ⇌ Protein glutamate methyl ester + S-Adenosyl-L-homocysteine  (cytoplasm)

44. S-Adenosyl-L-methionine tRNA adenine-N1--methyltransferase (R00596)
   tRNA + S-Adenosyl-L-methionine ⇌ tRNA containing N1-methyladenine + S-Adenosyl-L-homocysteine  (cytoplasm)

45. S-Adenosyl-L-methionine tRNA guanine-N2--methyltransferase (R00598)
   tRNA + S-Adenosyl-L-methionine ⇌ tRNA containing N2-methylguanine + S-Adenosyl-L-homocysteine  (cytoplasm)

46. Lactoyl-CoA hydro-lyase (R02961)
   DNA adenine + S-Adenosyl-L-methionine ⇌ DNA 6-methylaminopurine + S-Adenosyl-L-homocysteine  (cytoplasm)

47. S-Adenosyl-L-methionine protein-L-isoaspartate O-methyltransferase (R04190)
   Protein L-isoaspartate + S-Adenosyl-L-methionine ⇌ Protein L-isoaspartate methyl ester + S-Adenosyl-L-homocysteine  (cytoplasm)

48. epoxide hydrolase (R02822)
   Epoxide + H2O ⇌ 1,2-Ethanediol  (cytoplasm)

49. cetyl-CoA chloramphenicol O3-acetyltransferase (R03065)
   Chloramphenicol + Acetyl-CoA ⇌ Chloramphenicol 3-acetate + CoA  (cytoplasm)

50. DP-D-ribosyl-dinitrogen reductase] ADPribosylhydrolase (R03446)
   ADP-D-ribosyl-[dinitrogen reductase] + H2O ⇌ ADP-D-ribose + [Dinitrogen reductase]  (cytoplasm)

51. beta-Lactamhydrolase (R03743)
   beta-Lactam + H2O ⇌ Substituted beta-amino acid  (cytoplasm)

52. Dolichyl-diphosphooligosaccharide protein-L-asparagine (R04216)
   Protein asparagine + Oligosaccharide-PP-Dol ⇌ Dolichyl diphosphate + Glycoprotein with the oligosaccharide chain attached by N-glycosyl linkage to protein L-asparagine  (cytoplasm)

53. minoacyl-tRNA aminoacylhydrolase (R04238)
   N-Substituted aminoacyl-tRNA + H2O ⇌ tRNA + N-Substituted amino acid  (cytoplasm)

54. Peptidylproline cis-trans-isomerase (R04273)
   Peptidylproline (omega=180) ⇌ Peptidylproline (omega=0)  (cytoplasm)

55. DNA-6-O-methylguanine protein-L-cysteine S-methyltransferase (R04314)
   Protein L-cysteine + DNA containing 6-O-methylguanine ⇌ Protein S-methyl-L-cysteine + DNA containing guanine  (cytoplasm)

56. UDPgalactose N-acetyl-beta-D-glucosaminylglycopeptide (R04495)
   N-Acetyl-beta-D-glucosaminyl-glycopeptide + UDPgalactose ⇌ beta-D-Galactosyl-1,4-N-acetyl-beta-D-glucosaminylglycopeptide + UDP C9H11N2O12P2  (cytoplasm)

57. Formate acetyltransferase-glycine (R04710)
   Dihydroflavodoxin + [Formate C-acetyltransferase]-glycine + S-Adenosyl-L-methionine ⇌ 5'-Deoxyadenosine + Flavodoxin semiquinone + [Formate C-acetyltransferase]-glycin-2-yl radical + met-L  (cytoplasm)

58. Spermidine eIF5A-lysine 4-aminobutyltransferase (R05329)
   Spermidine + [enzyme]-lysine ⇌ 1,3-Propanediamine + [eIF5A-precursor]-deoxyhypusine  (cytoplasm)

59. reduced-riboflavin NADP oxidoreductase (R05707)
   Reduced riboflavin + NADP+ ⇌ H+ + NADPH + Riboflavin C17H20N4O6  (cytoplasm)

60. rubredoxin superoxide oxidoreductase (R05743)
   Reduced rubredoxin + 2 H+ + o2- ⇌ Oxidized rubredoxin + Hydrogen peroxide  (cytoplasm)

61. glutharedoxin arsenate oxidoreductase (R05747)
   Glutaredoxin + Arsenate ⇌ Arsenite + Glutaredoxin disulfide  (cytoplasm)

62. thiol-containing-reductant hydroperoxide oxidoreductase (R07180)
   2 RSH + ROOH ⇌ ROH + R-S-S-R + H2O  (cytoplasm)

63. dethiobiotin synthase (DBTSr)
   ATP C10H12N5O13P3 + CO2 + 7,8-Diaminononanoate ⇌ ADP C10H12N5O10P2 + Dethiobiotin + 3 H+ + Phosphate  (cytoplasm)

64. NAPRTase rev (NAPRTr)
   H+ + Nicotinate + 5-Phospho-alpha-D-ribose 1-diphosphate ⇌ Nicotinate D-ribonucleotide + Diphosphate  (cytoplasm)

65. nicotinate-nucleotide adenylyltransferase (NNAT)
   ATP C10H12N5O13P3 + H+ + Nicotinate D-ribonucleotide → Deamino-NAD+ + Diphosphate  (cytoplasm)

66. threonine-phosphate synthase (THRPS)
   ATP C10H12N5O13P3 + thr-L → ADP C10H12N5O10P2 + H+ + L-Threonine O-3-phosphate  (cytoplasm)

67. thiamine-phosphate kinase (TMPKr)
   ATP C10H12N5O13P3 + Thiamin monophosphate ⇌ ADP C10H12N5O10P2 + Thiamine diphosphate  (cytoplasm)

68. carbon monoxide dehydrogenase  acetyl-CoA synthase 2 (CODH2)
   Carbon monoxide + 2 Ferredoxin (oxidized) 2[4Fe-4S] + H2O → CO2 + 2 Ferredoxin (reduced) 2[4Fe-4S] + 2 H+  (cytoplasm)

69. nitrogenase (NIT_n1p4)
   32 ATP C10H12N5O13P3 + 8 Ferredoxin (reduced) 2[4Fe-4S] + 32 H2O + Nitrogen → 32 ADP C10H12N5O10P2 + 8 Ferredoxin (oxidized) 2[4Fe-4S] + Hydrogen + 6 H+ + 2 Ammonium + 32 Phosphate  (cytoplasm)

70. carbon monoxide dehydrogenase (CODHe)
   Carbon monoxide + 2 Ferredoxin (oxidized) 2[4Fe-4S] + H2O → CO2 + 2 Ferredoxin (reduced) 2[4Fe-4S] + 2 H+  (cytoplasm)

71. aldehyde ferredoxin oxidoreductase (R07158)
   RCHO + 2 Ferredoxin (oxidized) 2[4Fe-4S] + H2O ⇌ Acid + 2 Ferredoxin (reduced) 2[4Fe-4S] + 2 H+  (cytoplasm)